One subsystem of Lactobacillus delbrueckii subsp. jakobsenii ZN7a-9 = DSM 26046 (Tjmoutinho/Lactobacillus), a genome-scale metabolic model of Lactobacillus delbrueckii subsp. jakobsenii: 5 reactions and 2 genes.
The model file names no subsystems; reactions are grouped by the subsystem or pathway that their identifiers have in BiGG, VMH, KEGG or MetaCyc, so a group may be only a fragment of its pathway.

- CO2 + 5-Hydroxykynurenamine ⇌ H+ + 5-Hydroxykynurenine in the cytosol. 5-Hydroxykynurenamine decarboxy-lyase (EC 4.1.1.28), encoded by 1217420_._5_._peg_._652.
- L-Tryptophan + H+ → CO2 + Tryptamine in the cytosol. L-Tryptophan decarboxy-lyase (EC 4.1.1.105, 4.1.1.28), encoded by 1217420_._5_._peg_._652.
- H2O + NADP + 5-(2'-Formylethyl)-4,6-dihydroxypicolinate ⇌ NADPH + 2 H+ + 5-(2'-Carboxyethyl)-4,6-dihydroxypicolinate in the cytosol. rxn03366 (EC 1.2.1.-), encoded by 1217420_._5_._peg_._344.
- H2O + NAD + 5-(2'-Formylethyl)-4,6-dihydroxypicolinate ⇌ NADH + 2 H+ + 5-(2'-Carboxyethyl)-4,6-dihydroxypicolinate in the cytosol. rxn03365 (EC 1.2.1.-), encoded by 1217420_._5_._peg_._344.
- H+ + 5-Hydroxy-L-tryptophan ⇌ CO2 + Serotonin in the cytosol. 5-Hydroxy-L-tryptophan decarboxy-lyase (EC 4.1.1.28), encoded by 1217420_._5_._peg_._652.

Genes: 1217420_._5_._peg_._652, 1217420_._5_._peg_._344

Subsystem: Tryptophan metabolism